A KEGG organism pathway
Organism: Mycoplasmopsis fermentans PG18 (Prokaryotes > Bacteria > Mycoplasmatota > Mycoplasmopsis)
The steps and any description are KEGG's general ones. This genome's genes are matched to them by orthology.

[Reaction sequence 1]
(1) alpha-D-Glucose => alpha-D-Glucose 6-phosphate. ATP + alpha-D-Glucose <=> ADP + alpha-D-Glucose 6-phosphate (R01786, EC 2.7.1.2). Catalysed by glucokinase: MBIO_0731.
(2) alpha-D-Glucose 6-phosphate <=> D-Glucose 1-phosphate. D-Glucose 1-phosphate <=> alpha-D-Glucose 6-phosphate (R00959, EC 5.4.2.2). Catalysed by phosphoglucomutase: MBIO_0875.
(3) D-Glucose 1-phosphate <=> UDP-glucose. UTP + D-Glucose 1-phosphate <=> Diphosphate + UDP-glucose (R00289, EC 2.7.7.9). Catalysed by UTP--glucose-1-phosphate uridylyltransferase: MBIO_0069.

[Further reactions]
UDP-glucose <=> UDP-alpha-D-galactose (R00291, EC 5.1.3.2). Catalysed by UDP-glucose 4-epimerase: MBIO_0642.
N-Acetyl-D-mannosamine 6-phosphate <=> N-Acetyl-D-glucosamine 6-phosphate. N-Acetyl-D-glucosamine 6-phosphate <=> N-Acetyl-D-mannosamine 6-phosphate (R02087, EC 5.1.3.9). Catalysed by N-acylglucosamine-6-phosphate 2-epimerase: MBIO_0458.
N-Acetyl-D-glucosamine 6-phosphate => D-Glucosamine 6-phosphate. N-Acetyl-D-glucosamine 6-phosphate + H2O <=> D-Glucosamine 6-phosphate + Acetate (R02059, EC 3.5.1.25). Catalysed by N-acetylglucosamine-6-phosphate deacetylase: MBIO_0409.
N-Acetyl-D-glucosamine => N-Acetyl-D-glucosamine 6-phosphate. Protein N(pi)-phospho-L-histidine + N-Acetyl-D-glucosamine <=> Protein histidine + N-Acetyl-D-glucosamine 6-phosphate (R05199, EC 2.7.1.193). Catalysed by N-acetylglucosamine PTS system EIICBA or EIICB component: MBIO_0521.
alpha-D-Glucose 6-phosphate <=> beta-D-Fructose 6-phosphate (R02740, EC 5.3.1.9). Catalysed by glucose-6-phosphate isomerase: MBIO_0592.
alpha-D-Glucose 6-phosphate <=> D-Fructose 6-phosphate (R13199, EC 5.3.1.9). Catalysed by glucose-6-phosphate isomerase: MBIO_0592.
D-Glucose => alpha-D-Glucose 6-phosphate. Protein N(pi)-phospho-L-histidine + D-Glucose <=> Protein histidine + alpha-D-Glucose 6-phosphate (R02738, EC 2.7.1.199). Catalysed by glucose PTS system EIICB or EIICBA component: MBIO_0459; glucose PTS system EIICBA or EIICB component: MBIO_0646.
N-Acetyl-D-galactosamine => N-Acetyl-D-galactosamine 6-phosphate. N-Acetyl-D-galactosamine + Protein N(pi)-phospho-L-histidine <=> N-Acetyl-D-galactosamine 6-phosphate + Protein histidine (R08366, EC 2.7.1.-). Catalysed by N-acetylgalactosamine PTS system EIIA component: MBIO_0034; N-acetylgalactosamine PTS system EIIB component: MBIO_0031; N-acetylgalactosamine PTS system EIIC component: MBIO_0032; N-acetylgalactosamine PTS system EIID component: MBIO_0033.
D-Galactosamine => D-Galactosamine 6-phosphate. D-Galactosamine + Protein N(pi)-phospho-L-histidine <=> D-Galactosamine 6-phosphate + Protein histidine (R08367, EC 2.7.1.-). Catalysed by N-acetylgalactosamine PTS system EIIA component: MBIO_0034.

This pathway is Amino sugar and nucleotide sugar metabolism - Mycoplasmopsis fermentans PG18.
KEGG pathway mfp00520
Class: Metabolism > Glycan biosynthesis and metabolism

[Modules complete in this genome]
UDP-Glc biosynthesis, Glc => UDP-Glc (M00549)
